Pentose Phosphate Pathway in an organism or community that the file does not name
Subsystem of iEZ481_Citrat-MOPS (JuBiotech/Supplement_to_Heinzel_et_al._MaxEnt_2024), a genome-scale metabolic model of an organism or community that the file does not name. It holds 8 reactions and 8 genes.

1. zwf
   g6p + nadp => h + nadph + 6pgl  (cytoplasm)
   Genes: zwf

2. opcA
   h2o + 6pgl => 6pgc  (cytoplasm)
   Genes: opcA

3. gnd
   nadp + 6pgc => h + nadph + co2 + ru5p-D  (cytoplasm)
   Genes: gnd

4. rpi
   ru5p-D <=> r5p  (cytoplasm)
   Genes: rpi

5. tkt_1
   r5p + xu5p-D => g3p + s7p  (cytoplasm)
   Genes: tkt_1

6. tal
   g3p + s7p => f6p + e4p  (cytoplasm)
   Genes: tal

7. tkt_2
   xu5p-D + e4p => f6p + g3p  (cytoplasm)
   Genes: tkt_2

8. rpe
   ru5p-D <=> xu5p-D  (cytoplasm)
   Genes: rpe